dTDP-L-rhamnose biosynthesis in an organism or community that the file does not name
Subsystem of 378_genome (pavan-kumar-s/community_modelling), a genome-scale metabolic model of an organism or community that the file does not name. It holds 5 reactions and 8 genes.

reaction | equation | compartment | EC | gene rule | PMID
dTTP:alpha-D-glucose-1-phosphate thymidylyltransferase | Glucose-1-phosphate + TTP <-> PPi + dTDPglucose | cytosol | 2.7.7.24 | NODE_1_385551_386420 or NODE_1_1635651_1634779 or NODE_3_423782_422913 | -
dTDPglucose 4,6-hydro-lyase | dTDPglucose -> H2O + dTDP-4-oxo-6-deoxy-D-glucose | cytosol | 4.2.1.46 | NODE_1_1633235_1632138 or NODE_1_1900802_1901905 or NODE_3_422858_421731 | -
dTDP-4-dehydro-6-deoxy-D-glucose 3,5-epimerase | dTDP-4-oxo-6-deoxy-D-glucose <-> dTDP-4-oxo-L-rhamnose | cytosol | 5.1.3.13 | NODE_1_1900231_1900770 | -
dTDP-6-deoxy-L-mannose:NADP+ 4-oxidoreductase | NADP + dTDP-rhamnose <-> H+ + NADPH + dTDP-4-oxo-L-rhamnose | cytosol | 1.1.1.133 | NODE_2_134819_133983 | -
dTDP-6-deoxy-L-mannose:NADP+ 4-oxidoreductase | NADP + GDP-L-rhamnose <-> H+ + NADPH + GDP-4-oxo-L-rhamnose | cytosol | 1.1.1.133 | NODE_2_134819_133983 | -

Genes: NODE_1_385551_386420, NODE_1_1635651_1634779, NODE_3_423782_422913, NODE_1_1633235_1632138, NODE_1_1900802_1901905, NODE_3_422858_421731, NODE_1_1900231_1900770, NODE_2_134819_133983